Path2Models BMID000000141826: Selenocompound metabolism
Organism: Desulfotomaculum carboxydivorans (strain DSM 14880 / VKM B-2319 / CO-1-SRB)
8 reactions and 11 genes.
The model assigns no subsystems; reactions are grouped by the KEGG pathway of their KEGG reaction, so a group may be only a fragment of its pathway. Arrows are two-way because the pipeline did not curate directions.

1. Hydrogen selenide:NADP+ oxidoreductase, EC 1.8.1.2, 1.8.1.9
   2 H(+) + 3 H2O + 3 NADP(+) + hydrogen selenide <-> 5 H(+) + selenous acid + 3 NADPH  (intracellular)
   Genes: Desca_0998 or Desca_1330 or Desca_1342

2. R09367
   H(+) + selenous acid + 4 glutathione <-> glutathione disulfide(2-) + 3 H2O + selenodiglutathione(2-)  (intracellular)

3. ATP:selenide, water phosphotransferase, EC 2.7.9.3
   H2O + ATP + hydrogen selenide <-> H(+) + selenophosphate + AMP + phosphate  (intracellular)
   Genes: Desca_1968 or MetaCyc_GHXC_2042_MONOMER

4. selenophosphate:L-seryl-tRNASec selenium transferase, EC 2.9.1.1
   H(+) + phosphate + L-selenocysteinyl-tRNA(Sec) <-> selenophosphate + L-seryl-tRNA(Sec)  (intracellular)
   Genes: Desca_1578 or MetaCyc_GHXC_1643_MONOMER

5. ATP:selenate adenylyltransferase, EC 2.7.7.4
   2 H(+) + selenic acid + ATP <-> 2 H(+) + diphosphate(3-) + adenosine 5'-phosphoselenate  (intracellular)
   Genes: Desca_2379 or MetaCyc_GHXC_2455_MONOMER

6. Selenomethionine:tRNAMet ligase (AMP-forming), EC 6.1.1.10
   diphosphate(3-) + AMP + Sem-tRNA(Met) <-> L-selenomethionine + ATP + tRNA(Met)  (intracellular)
   Genes: Desca_0046

7. 5-methyltetrahydropteroyltri-L-glutamate:L-selenohomocysteine Se-methyltransferase, EC 2.1.1.13, 2.1.1.14
   5 H(+) + L-selenomethionine + tetrahydropteroyltri-L-glutamate(4-) <-> 5 H(+) + selenohomocysteine + 5-methyltetrahydropteroyltri-L-glutamate(4-)  (intracellular)
   Genes: Desca_1600

8. methaneselenol:NADP+ oxidoreductase, EC 1.8.1.9
   2 H2O + 2 NADP(+) + methylselenol <-> 2 H(+) + Methylselenic acid + 2 NADPH  (intracellular)
   Genes: Desca_0998 or Desca_1330 or Desca_1342

Genes: Desca_0998, Desca_1330, Desca_1342, Desca_1968, MetaCyc_GHXC_2042_MONOMER, Desca_0046, Desca_2379, MetaCyc_GHXC_2455_MONOMER, Desca_1578, MetaCyc_GHXC_1643_MONOMER, Desca_1600